AGORA2 Bacillus mycoides VD078: Glycerophospholipid metabolism (part 1 of 2)
Organism: Bacillus mycoides VD078
202 reactions and 88 genes.

1. 14-methyl-hexa-decanoyl-ACP[acyl-carrier-protein] transferase (AIHPDCOATA), EC 2.3.1.180
   14-methyl-hexa-decanoyl-ACP + CoA <-> acyl carrier protein + fa12coa,Anteiso-C17:0 CoA Anteisoheptadecanoyl-CoA  (cytosol)
   Genes: III_RS08270 or WP_002128825.1
   MetaNetX MNXR53361

2. 2-methylbutanoyl-CoA[acyl-carrier-protein] transferase (2MBCOATA), EC 2.3.1.180
   2-methylbutanoyl-CoA(4-) + acyl carrier protein <-> 2-methylbutanoyl-ACP,2-methylbutyryl-ACP + CoA  (cytosol)
   Genes: WP_002128825.1 or III_RS08270
   MetaNetX MNXR53357

3. 12-methyl-tetra-decanoyl-ACP[acyl-carrier-protein] transferase (AIPDCOATA), EC 2.3.1.180
   12-methyl-tetra-decanoyl-ACP + CoA <-> acyl carrier protein + fa4coa,Anteiso-C15:0 CoA Anteisopentadecanoyl-CoA  (cytosol)
   Genes: WP_002128825.1 or III_RS08270
   MetaNetX MNXR53360

4. 2-methylpropionyl-CoA[acyl-carrier-protein] transferase (IBCOATA), EC 2.3.1.180
   acyl carrier protein + isobutyryl-CoA(4-) <-> 2-methylpropionyl-ACP,isobutyryl-ACP + CoA  (cytosol)
   Genes: III_RS08270 or WP_002128825.1
   MetaNetX MNXR53359

5. 14-methyl-pentadecanoyl-ACP[acyl-carrier-protein] transferase (IHDCOATA), EC 2.3.1.180
   14-methyl-pentadecanoyl-ACP + CoA <-> acyl carrier protein + fa6coa,Iso-C16:0 CoA Isohexadecanoyl-CoA  (cytosol)
   Genes: WP_002128825.1 or III_RS08270
   MetaNetX MNXR53365

6. 15-methyl-hexa-decanoyl-ACP[acyl-carrier-protein] transferase (IHPDCOATA), EC 2.3.1.180
   15-methyl-hexa-decanoyl-ACP + CoA <-> acyl carrier protein + fa11coa, Iso-C17:0 CoA Isoheptadecanoyl-CoA  (cytosol)
   Genes: III_RS08270 or WP_002128825.1
   MetaNetX MNXR53363

7. 13-methyl-tetra-decanoyl-ACP[acyl-carrier-protein] transferase (IPDCOATA), EC 2.3.1.180
   13-methyl-tetra-decanoyl-ACP + CoA <-> acyl carrier protein + fa3coa,Iso-C15:0 CoA Isopentadecanoyl-CoA  (cytosol)
   Genes: WP_002128825.1 or III_RS08270
   MetaNetX MNXR53362

8. 12-methyl-tridecanoyl-ACP[acyl-carrier-protein] transferase (ITDCOATA), EC 2.3.1.180
   12-methyl-tridecanoyl-ACP + CoA <-> acyl carrier protein + fa1coa,Iso-C14:0 CoA Isotetradecanoyl-CoA  (cytosol)
   Genes: WP_002128825.1 or III_RS08270
   MetaNetX MNXR53364

9. 3-methylbutanoyl-CoA[acyl-carrier-protein] transferase (IVCOATA), EC 2.3.1.180
   acyl carrier protein + Isovaleryl-CoA <-> 3-methylbutanoyl-ACP,isovaleryl-ACP + CoA  (cytosol)
   Genes: WP_002128825.1 or III_RS08270
   MetaNetX MNXR53358

10. hexadecanoyl-ACP[acyl-carrier-protein] transferase (PMTCOATA), EC 2.3.1.180
   CoA + Palmitoyl-ACP (n-C16:0ACP) <-> acyl carrier protein + Palmitoyl-CoA (n-C16:0CoA)  (cytosol)
   Genes: WP_002128825.1 or III_RS08270
   MetaNetX MNXR78083

11. stearyl-ACP[acyl-carrier-protein] transferase (STCOATA), EC 2.3.1.180
   CoA + Octadecanoyl-ACP (n-C18:0ACP) <-> acyl carrier protein + Stearoyl-CoA (n-C18:0CoA)  (cytosol)
   Genes: WP_002128825.1 or III_RS08270
   MetaNetX MNXR53368

12. tetradecanoyl-ACP[acyl-carrier-protein] transferase (TDCOATA), EC 2.3.1.180
   CoA + Myristoyl-ACP (n-C14:0ACP) <-> acyl carrier protein + Tetradecanoyl-CoA (n-C14:0CoA)  (cytosol)
   Genes: WP_002128825.1 or III_RS08270
   MetaNetX MNXR53366

13. myristoyl-1-acylglycerol-3-phosphate O-acyltransferase (ACOAAGPAT140), EC 2.3.1.51
   1-tetradecanoyl-sn-glycerol 3-phosphate + Tetradecanoyl-CoA (n-C14:0CoA) -> CoA + 1,2-ditetradecanoyl-sn-glycerol 3-phosphate  (cytosol)
   Genes: WP_002168472.1 or III_RS25180 or III_RS15975 or WP_002124771.1
   MetaNetX MNXR94333

14. CDP-diacylglycerol synthetase (n-C14:0) (DASYN140), EC 2.7.7.41
   CTP + H+ + 1,2-ditetradecanoyl-sn-glycerol 3-phosphate -> CDP-1,2-ditetradecanoylglycerol + Diphosphate  (cytosol)
   Genes: WP_002088171.1 or III_RS08420
   MetaNetX MNXR82152

15. Phosphatidylglycerol synthase (n-C14:0) (PGSA140), EC 2.7.8.5
   CDP-1,2-ditetradecanoylglycerol + Glycerol 3-phosphate -> CMP + H+ + Phosphatidylglycerophosphate (ditetradecanoyl, n-C14:0)  (cytosol)
   Genes: WP_002014596.1 or III_RS08620
   MetaNetX MNXR69693

16. phosphatidylglycerol phosphate phosphatase (n-C14:0) (PGPP140), EC 3.1.3.27
   H2O + Phosphatidylglycerophosphate (ditetradecanoyl, n-C14:0) -> Phosphatidylglycerol (ditetradecanoyl, n-C14:0) + phosphate  (cytosol)
   Genes: WP_002015902.1 or (III_RS20125 or III_RS03855 or III_RS15690)
   MetaNetX MNXR94243

17. myristoyl-cardiolipin synthase (CLPNS140), EC 2.7.8.-
   2 Phosphatidylglycerol (ditetradecanoyl, n-C14:0) <-> cardiolipin (tetratetradecanoyl, n-C14:0) + Glycerol  (cytosol)
   Genes: WP_002167988.1 or III_RS20595 or III_RS16755 or III_RS17895 or III_RS23310 or III_RS11050 or III_RS01020 or III_RS11045
   MetaNetX MNXR94338

18. palmitoyl-cardiolipin synthase (CLPNS160), EC 2.7.8.-
   2 Phosphatidylglycerol (dihexadecanoyl, n-C16:0) <-> cardiolipin (tetrahexadecanoyl, n-C16:0) + Glycerol  (cytosol)
   Genes: III_RS16755 or III_RS17895 or III_RS20595 or WP_002167988.1 or III_RS11050 or III_RS23310 or III_RS11045 or III_RS01020
   MetaNetX MNXR80553

19. stearoyl-cardiolipin synthase (CLPNS180), EC 2.7.8.-
   2 Phosphatidylglycerol (dioctadecanoyl, n-C18:0) <-> cardiolipin (tetraoctadecanoyl, n-C18:0) + Glycerol  (cytosol)
   Genes: III_RS20595 or WP_002167988.1 or III_RS17895 or III_RS16755 or III_RS11050 or III_RS23310 or III_RS01020 or III_RS11045
   MetaNetX MNXR80555

20. anteisopentadecanoyl-cardiolipin synthase (CLPNSAI15), EC 2.7.8.-
   2 Phosphatidylglycerol (12-methyl-tetradecanoyl, anteiso-C15) <-> cardiolipin (12-methyl-tetradecanoyl, anteiso-C15) + Glycerol  (cytosol)
   Genes: WP_002167988.1 or III_RS20595 or III_RS16755 or III_RS17895 or III_RS11045 or III_RS01020 or III_RS23310 or III_RS11050
   MetaNetX MNXR80560

21. anteisoheptadecanoyl-cardiolipin synthase (CLPNSAI17), EC 2.7.8.-
   2 Phosphatidylglycerol (14-methyl-hexadecanoyl, anteiso-C17) <-> cardiolipin (14-methyl-hexadecanoyl, anteiso-C17) + Glycerol  (cytosol)
   Genes: III_RS11045 or III_RS01020 or III_RS11050 or III_RS23310 or III_RS17895 or III_RS16755 or III_RS20595 or WP_002167988.1
   MetaNetX MNXR80557

22. isotetradecanoyl-cardiolipin synthase (CLPNSI14), EC 2.7.8.-
   2 Phosphatidylglycerol (12-methyltridecanoyl, iso-C14) <-> cardiolipin (12-methyl-tridecanoyl, iso-C14) + Glycerol  (cytosol)
   Genes: III_RS20595 or WP_002167988.1 or III_RS17895 or III_RS16755 or III_RS01020 or III_RS11045 or III_RS23310 or III_RS11050
   MetaNetX MNXR80558

23. isopentadecanoyl-cardiolipin synthase (CLPNSI15), EC 2.7.8.-
   2 Phosphatidylglycerol (13-methyltetradecanoyl, iso-C15) <-> cardiolipin (13-methyl-tetradecanoyl, iso-C15) + Glycerol  (cytosol)
   Genes: III_RS11050 or III_RS23310 or III_RS01020 or III_RS11045 or WP_002167988.1 or III_RS20595 or III_RS17895 or III_RS16755
   MetaNetX MNXR80559

24. isohexadecanoyl-cardiolipin synthase (CLPNSI16), EC 2.7.8.-
   2 Phosphatidylglycerol (14-methylpentadecanoyl, iso-C16) <-> cardiolipin (14-methyl-pentadecanoyl, iso-C16) + Glycerol  (cytosol)
   Genes: III_RS16755 or III_RS17895 or III_RS20595 or WP_002167988.1 or III_RS11050 or III_RS23310 or III_RS11045 or III_RS01020
   MetaNetX MNXR80561

25. isoheptadecanoyl-cardiolipin synthase (CLPNSI17), EC 2.7.8.-
   2 Phosphatidylglycerol (15-methyl-hexadecanoyl, iso-C17) <-> cardiolipin (15-methyl-hexadecanoyl, iso-C17) + Glycerol  (cytosol)
   Genes: III_RS11045 or III_RS01020 or III_RS23310 or III_RS11050 or WP_002167988.1 or III_RS20595 or III_RS17895 or III_RS16755
   MetaNetX MNXR80556

26. Glycerol Kinase (GLYK), EC 2.7.1.30
   ATP + Glycerol -> ADP + Glycerol 3-phosphate + H+  (cytosol)
   Genes: WP_002011107.1 or III_RS21350
   Rhea 21647; KEGG R00847; MetaNetX MNXR100348

27. glycerol-3-phosphate acyltransferase (C12:0) (G3PAT120), EC 2.3.1.15
   Dodecanoyl-ACP (n-C12:0ACP) + Glycerol 3-phosphate -> 1-acyl-sn-glycerol 3-phosphate(2-) + acyl carrier protein  (cytosol)
   Genes: (WP_002127407.1 or WP_002014306.1) or (III_RS08265 and III_RS09635)
   MetaNetX MNXR55513

28. 1-tetradecanoyl-sn-glycerol 3-phosphate O-acyltransferase (n-C12:0) (AGPAT120), EC 2.3.1.51
   1-acyl-sn-glycerol 3-phosphate(2-) + Dodecanoyl-ACP (n-C12:0ACP) -> acyl carrier protein + 1,2-didodecanoyl-sn-glycerol 3-phosphate  (cytosol)
   Genes: III_RS25180 or WP_002168472.1 or III_RS15975 or WP_002124771.1
   MetaNetX MNXR68311

29. CDP-diacylglycerol synthetase (n-C12:0) (DASYN120), EC 2.7.7.41
   CTP + H+ + 1,2-didodecanoyl-sn-glycerol 3-phosphate -> CDP-1,2-didodecanoylglycerol + Diphosphate  (cytosol)
   Genes: WP_002088171.1 or III_RS08420
   MetaNetX MNXR68647

30. Phosphatidylglycerol synthase (n-C12:0) (PGSA120), EC 2.7.8.5
   CDP-1,2-didodecanoylglycerol + Glycerol 3-phosphate -> CMP + H+ + Phosphatidylglycerophosphate (didodecanoyl, n-C12:0)  (cytosol)
   Genes: WP_002014596.1 or III_RS08620
   MetaNetX MNXR69692

31. phosphatidylglycerol phosphate phosphatase (n-C14:0) (PGPP120), EC 3.1.3.27
   H2O + Phosphatidylglycerophosphate (didodecanoyl, n-C12:0) -> Phosphatidylglycerol (didodecanoyl, n-C12:0) + phosphate  (cytosol)
   Genes: WP_002015902.1 or (III_RS15690 or III_RS03855 or III_RS20125)
   MetaNetX MNXR69680

32. Phosphatidylserine syntase (n-C12:0) (PSSA120), EC 2.7.8.8
   CDP-1,2-didodecanoylglycerol + L-serine -> CMP + H+ + phosphatidylserine (didodecanoyl, n-C12:0)  (cytosol)
   Genes: WP_002085344.1 or WP_002011698.1 or III_RS14190 or III_RS19475 or III_RS26515 or WP_002169452.1
   MetaNetX MNXR69812

33. Phosphatidylserine decarboxylase (n-C12:0) (PSD120), EC 4.1.1.65
   H+ + phosphatidylserine (didodecanoyl, n-C12:0) -> CO2 + phosphatidylethanolamine (didodecanoyl, n-C12:0)  (cytosol)
   Genes: III_RS05830 or WP_002167650.1
   MetaNetX MNXR84034

34. Lysophospholipase L1 (2-acylglycerophosphotidate, n-C12:0) (LPLIPAL1A120), EC 3.1.1.5
   1-acyl-sn-glycerol 3-phosphate(2-) + H2O -> laurate + Glycerol 3-phosphate + H+  (cytosol)
   Genes: III_RS17615 or III_RS03865
   MetaNetX MNXR3269

35. glycerol-3-phosphate acyltransferase (C14:0) (G3PAT140), EC 2.3.1.15
   Glycerol 3-phosphate + Myristoyl-ACP (n-C14:0ACP) -> 1-tetradecanoyl-sn-glycerol 3-phosphate + acyl carrier protein  (cytosol)
   Genes: (WP_002014306.1 or WP_002127407.1) or (III_RS09635 and III_RS08265)
   MetaNetX MNXR69065

36. 1-tetradecanoyl-sn-glycerol 3-phosphate O-acyltransferase (n-C14:0) (AGPAT140), EC 2.3.1.51
   1-tetradecanoyl-sn-glycerol 3-phosphate + Myristoyl-ACP (n-C14:0ACP) -> acyl carrier protein + 1,2-ditetradecanoyl-sn-glycerol 3-phosphate  (cytosol)
   Genes: WP_002168472.1 or III_RS25180 or III_RS15975 or WP_002124771.1
   MetaNetX MNXR81582

37. Lysophospholipase L1 (2-acylglycerophosphotidate, n-C14:0) (LPLIPAL1A140), EC 3.1.1.5
   1-tetradecanoyl-sn-glycerol 3-phosphate + H2O -> Glycerol 3-phosphate + H+ + tetradecanoate (n-C14:0)  (cytosol)
   Genes: III_RS17615 or III_RS03865
   MetaNetX MNXR3270

38. glycerol-3-phosphate acyltransferase (C14:1) (G3PAT141), EC 2.3.1.15
   Glycerol 3-phosphate + cis-tetradec-7-enoyl-[acyl-carrier protein] (n-C14:1) -> 1-tetradec-7-enoyl-sn-glycerol 3-phosphate + acyl carrier protein  (cytosol)
   Genes: (WP_002014306.1 or WP_002127407.1) or (III_RS08265 and III_RS09635)
   MetaNetX MNXR69066

39. 1-tetradec-7-enoyl-sn-glycerol 3-phosphate O-acyltransferase (n-C14:1) (AGPAT141), EC 2.3.1.51
   1-tetradec-7-enoyl-sn-glycerol 3-phosphate + cis-tetradec-7-enoyl-[acyl-carrier protein] (n-C14:1) -> acyl carrier protein + 1,2-ditetradec-7-enoyl-sn-glycerol 3-phosphate  (cytosol)
   Genes: III_RS25180 or WP_002168472.1 or III_RS15975 or WP_002124771.1
   MetaNetX MNXR68313

40. CDP-diacylglycerol synthetase (n-C14:1) (DASYN141), EC 2.7.7.41
   CTP + H+ + 1,2-ditetradec-7-enoyl-sn-glycerol 3-phosphate -> CDP-1,2-ditetradec-7-enoylglycerol + Diphosphate  (cytosol)
   Genes: III_RS08420 or WP_002088171.1
   MetaNetX MNXR68649

41. Phosphatidylglycerol synthase (n-C14:1) (PGSA141), EC 2.7.8.5
   CDP-1,2-ditetradec-7-enoylglycerol + Glycerol 3-phosphate -> CMP + H+ + Phosphatidylglycerophosphate (ditetradec-7-enoyl, n-C14:1)  (cytosol)
   Genes: WP_002014596.1 or III_RS08620
   MetaNetX MNXR69694

42. phosphatidylglycerol phosphate phosphatase (n-C14:1) (PGPP141), EC 3.1.3.27
   H2O + Phosphatidylglycerophosphate (ditetradec-7-enoyl, n-C14:1) -> Phosphatidylglycerol (ditetradec-7-enoyl, n-C14:1) + phosphate  (cytosol)
   Genes: WP_002015902.1 or (III_RS15690 or III_RS03855 or III_RS20125)
   MetaNetX MNXR94244

43. Phosphatidylserine syntase (n-C14:1) (PSSA141), EC 2.7.8.8
   CDP-1,2-ditetradec-7-enoylglycerol + L-serine -> CMP + H+ + phosphatidylserine (ditetradec-7-enoyl, n-C14:1)  (cytosol)
   Genes: WP_002085344.1 or WP_002011698.1 or III_RS19475 or III_RS14190 or III_RS26515 or WP_002169452.1
   MetaNetX MNXR69814

44. Phosphatidylserine decarboxylase (n-C14:1) (PSD141), EC 4.1.1.65
   H+ + phosphatidylserine (ditetradec-7-enoyl, n-C14:1) -> CO2 + phosphatidylethanolamine (ditetradec-7-enoyl, n-C14:1)  (cytosol)
   Genes: WP_002167650.1 or III_RS05830
   MetaNetX MNXR94266

45. Lysophospholipase L1 (2-acylglycerophosphotidate, n-C14:1) (LPLIPAL1A141), EC 3.1.1.5
   1-tetradec-7-enoyl-sn-glycerol 3-phosphate + H2O -> Glycerol 3-phosphate + H+ + tetradecenoate (n-C14:1)  (cytosol)
   Genes: III_RS17615 or III_RS03865
   MetaNetX MNXR69333

46. glycerol-3-phosphate acyltransferase (C16:0) (G3PAT160), EC 2.3.1.15
   Glycerol 3-phosphate + Palmitoyl-ACP (n-C16:0ACP) -> 1-hexadecanoyl-sn-glycerol 3-phosphate + acyl carrier protein  (cytosol)
   Genes: (WP_002127407.1 or WP_002014306.1) or (III_RS09635 and III_RS08265)
   MetaNetX MNXR69067

47. palmitoyl-1-acylglycerol-3-phosphate O-acyltransferase (ACOAAGPAT160), EC 2.3.1.51
   1-hexadecanoyl-sn-glycerol 3-phosphate + Palmitoyl-CoA (n-C16:0CoA) -> CoA + 1,2-dihexadecanoyl-sn-glycerol 3-phosphate  (cytosol)
   Genes: III_RS25180 or WP_002168472.1 or III_RS15975 or WP_002124771.1
   MetaNetX MNXR94332

48. CDP-diacylglycerol synthetase (n-C16:0) (DASYN160), EC 2.7.7.41
   CTP + H+ + 1,2-dihexadecanoyl-sn-glycerol 3-phosphate -> CDP-1,2-dihexadecanoylglycerol + Diphosphate  (cytosol)
   Genes: III_RS08420 or WP_002088171.1
   MetaNetX MNXR82153

49. Phosphatidylglycerol synthase (n-C16:0) (PGSA160), EC 2.7.8.5
   CDP-1,2-dihexadecanoylglycerol + Glycerol 3-phosphate -> CMP + H+ + Phosphatidylglycerophosphate (dihexadecanoyl, n-C16:0)  (cytosol)
   Genes: III_RS08620 or WP_002014596.1
   MetaNetX MNXR69695

50. phosphatidylglycerol phosphate phosphatase (n-C16:0) (PGPP160), EC 3.1.3.27
   H2O + Phosphatidylglycerophosphate (dihexadecanoyl, n-C16:0) -> Phosphatidylglycerol (dihexadecanoyl, n-C16:0) + phosphate  (cytosol)
   Genes: WP_002015902.1 or (III_RS15690 or III_RS20125 or III_RS03855)
   MetaNetX MNXR69683

51. Phosphatidylserine syntase (n-C16:0) (PSSA160), EC 2.7.8.8
   CDP-1,2-dihexadecanoylglycerol + L-serine -> CMP + H+ + phosphatidylserine (dihexadecanoyl, n-C16:0)  (cytosol)
   Genes: WP_002169452.1 or WP_002085344.1 or III_RS19475 or WP_002011698.1 or III_RS14190 or III_RS26515
   MetaNetX MNXR69815

52. Phosphatidylserine decarboxylase (n-C16:0) (PSD160), EC 4.1.1.65
   H+ + phosphatidylserine (dihexadecanoyl, n-C16:0) -> CO2 + phosphatidylethanolamine (dihexadecanoyl, n-C16:0)  (cytosol)
   Genes: WP_002167650.1 or III_RS05830
   MetaNetX MNXR69804

53. 1-hexadecanoyl-sn-glycerol 3-phosphate O-acyltransferase (n-C16:0) (AGPAT160), EC 2.3.1.51
   1-hexadecanoyl-sn-glycerol 3-phosphate + Palmitoyl-ACP (n-C16:0ACP) -> acyl carrier protein + 1,2-dihexadecanoyl-sn-glycerol 3-phosphate  (cytosol)
   Genes: III_RS15975 or WP_002124771.1 or WP_002168472.1 or III_RS25180
   MetaNetX MNXR81583

54. Lysophospholipase L1 (2-acylglycerophosphotidate, n-C16:0) (LPLIPAL1A160), EC 3.1.1.5
   1-hexadecanoyl-sn-glycerol 3-phosphate + H2O -> Glycerol 3-phosphate + H+ + Hexadecanoate (n-C16:0)  (cytosol)
   Genes: III_RS03865 or III_RS17615
   MetaNetX MNXR69334

55. glycerol-3-phosphate acyltransferase (C16:1) (G3PAT161), EC 2.3.1.15
   Glycerol 3-phosphate + cis-hexadec-9-enoyl-[acyl-carrier protein] (n-C16:1) -> 1-hexadec-9-enoyl-sn-glycerol 3-phosphate + acyl carrier protein  (cytosol)
   Genes: (WP_002014306.1 or WP_002127407.1) or (III_RS08265 and III_RS09635)
   MetaNetX MNXR82925

56. 1-hexadec-7-enoyl-sn-glycerol 3-phosphate O-acyltransferase (n-C16:1) (AGPAT161), EC 2.3.1.51
   1-hexadec-9-enoyl-sn-glycerol 3-phosphate + cis-hexadec-9-enoyl-[acyl-carrier protein] (n-C16:1) -> acyl carrier protein + 1,2-dihexadec-9-enoyl-sn-glycerol 3-phosphate  (cytosol)
   Genes: III_RS15975 or WP_002124771.1 or WP_002168472.1 or III_RS25180
   MetaNetX MNXR81585

57. CDP-diacylglycerol synthetase (n-C16:1) (DASYN161), EC 2.7.7.41
   CTP + H+ + 1,2-dihexadec-9-enoyl-sn-glycerol 3-phosphate -> CDP-1,2-dihexadec-9-enoylglycerol + Diphosphate  (cytosol)
   Genes: WP_002088171.1 or III_RS08420
   MetaNetX MNXR68652

58. Phosphatidylglycerol synthase (n-C16:1) (PGSA161), EC 2.7.8.5
   CDP-1,2-dihexadec-9-enoylglycerol + Glycerol 3-phosphate -> CMP + H+ + Phosphatidylglycerophosphate (dihexadec-9-enoyl, n-C16:1)  (cytosol)
   Genes: WP_002014596.1 or III_RS08620
   MetaNetX MNXR69697

59. phosphatidylglycerol phosphate phosphatase (n-C16:1) (PGPP161), EC 3.1.3.27
   H2O + Phosphatidylglycerophosphate (dihexadec-9-enoyl, n-C16:1) -> Phosphatidylglycerol (dihexadec-9-enoyl, n-C16:1) + phosphate  (cytosol)
   Genes: WP_002015902.1 or (III_RS15690 or III_RS20125 or III_RS03855)
   MetaNetX MNXR69685

60. Phosphatidylserine syntase (n-C16:1) (PSSA161), EC 2.7.8.8
   CDP-1,2-dihexadec-9-enoylglycerol + L-serine -> CMP + H+ + phosphatidylserine (dihexadec-9-enoyl, n-C16:1)  (cytosol)
   Genes: III_RS26515 or III_RS14190 or WP_002011698.1 or III_RS19475 or WP_002085344.1 or WP_002169452.1
   MetaNetX MNXR69816

61. Phosphatidylserine decarboxylase (n-C16:1) (PSD161), EC 4.1.1.65
   H+ + phosphatidylserine (dihexadec-9-enoyl, n-C16:1) -> CO2 + phosphatidylethanolamine (dihexadec-9enoyl, n-C16:1)  (cytosol)
   Genes: III_RS05830 or WP_002167650.1
   MetaNetX MNXR84036

62. Lysophospholipase L1 (2-acylglycerophosphotidate, n-C16:1) (LPLIPAL1A161), EC 3.1.1.5
   1-hexadec-9-enoyl-sn-glycerol 3-phosphate + H2O -> Glycerol 3-phosphate + H+ + Hexadecenoate (n-C16:1)  (cytosol)
   Genes: III_RS03865 or III_RS17615
   MetaNetX MNXR80380

63. glycerol-3-phosphate acyltransferase (C18:0) (G3PAT180), EC 2.3.1.15
   Glycerol 3-phosphate + Octadecanoyl-ACP (n-C18:0ACP) -> 1-octadecanoyl-sn-glycerol 3-phosphate + acyl carrier protein  (cytosol)
   Genes: (WP_002127407.1 or WP_002014306.1) or (III_RS08265 and III_RS09635)
   MetaNetX MNXR82926

64. stearoyl-1-acylglycerol-3-phosphate O-acyltransferase (ACOAAGPAT180), EC 2.3.1.51
   1-octadecanoyl-sn-glycerol 3-phosphate + Stearoyl-CoA (n-C18:0CoA) -> CoA + 1,2-dioctadecanoyl-sn-glycerol 3-phosphate  (cytosol)
   Genes: III_RS15975 or WP_002124771.1 or WP_002168472.1 or III_RS25180
   MetaNetX MNXR94334

65. CDP-diacylglycerol synthetase (n-C18:0) (DASYN180), EC 2.7.7.41
   CTP + H+ + 1,2-dioctadecanoyl-sn-glycerol 3-phosphate -> CDP-1,2-dioctadecanoylglycerol + Diphosphate  (cytosol)
   Genes: WP_002088171.1 or III_RS08420
   MetaNetX MNXR82154

66. Phosphatidylglycerol synthase (n-C18:0) (PGSA180), EC 2.7.8.5
   CDP-1,2-dioctadecanoylglycerol + Glycerol 3-phosphate -> CMP + H+ + Phosphatidylglycerophosphate (dioctadecanoyl, n-C18:0)  (cytosol)
   Genes: III_RS08620 or WP_002014596.1
   MetaNetX MNXR69698

67. phosphatidylglycerol phosphate phosphatase (n-C18:0) (PGPP180), EC 3.1.3.27
   H2O + Phosphatidylglycerophosphate (dioctadecanoyl, n-C18:0) -> Phosphatidylglycerol (dioctadecanoyl, n-C18:0) + phosphate  (cytosol)
   Genes: WP_002015902.1 or (III_RS20125 or III_RS03855 or III_RS15690)
   MetaNetX MNXR69686

68. Phosphatidylserine syntase (n-C18:0) (PSSA180), EC 2.7.8.8
   CDP-1,2-dioctadecanoylglycerol + L-serine -> CMP + H+ + phosphatidylserine (dioctadecanoyl, n-C18:0)  (cytosol)
   Genes: III_RS14190 or WP_002011698.1 or III_RS19475 or WP_002085344.1 or III_RS26515 or WP_002169452.1
   MetaNetX MNXR69817

69. Phosphatidylserine decarboxylase (n-C18:0) (PSD180), EC 4.1.1.65
   H+ + phosphatidylserine (dioctadecanoyl, n-C18:0) -> CO2 + phosphatidylethanolamine (dioctadecanoyl, n-C18:0)  (cytosol)
   Genes: WP_002167650.1 or III_RS05830
   MetaNetX MNXR69806

70. Phosphatidate phosphatase (n-C18:0) (PAPA180), EC 3.1.3.4
   H2O + 1,2-dioctadecanoyl-sn-glycerol 3-phosphate -> 1,2-Diacyl-sn-glycerol (dioctadecanoyl, n-C18:0) + phosphate  (cytosol)
   MetaNetX MNXR94236

71. diacylglycerol kinase (n-C18:0) (DAGK180), EC 2.7.1.107
   1,2-Diacyl-sn-glycerol (dioctadecanoyl, n-C18:0) + ATP -> ADP + H+ + 1,2-dioctadecanoyl-sn-glycerol 3-phosphate  (cytosol)
   Genes: WP_002091331.1 or III_RS06010 or WP_002169156.1 or WP_002167656.1
   MetaNetX MNXR94183

72. 1-octadecanoyl-sn-glycerol 3-phosphate O-acyltransferase (n-C18:0) (AGPAT180), EC 2.3.1.51
   1-octadecanoyl-sn-glycerol 3-phosphate + Octadecanoyl-ACP (n-C18:0ACP) -> acyl carrier protein + 1,2-dioctadecanoyl-sn-glycerol 3-phosphate  (cytosol)
   Genes: WP_002168472.1 or III_RS25180 or WP_002124771.1 or III_RS15975
   MetaNetX MNXR81586

73. Lysophospholipase L1 (2-acylglycerophosphotidate, n-C18:0) (LPLIPAL1A180), EC 3.1.1.5
   1-octadecanoyl-sn-glycerol 3-phosphate + H2O -> Glycerol 3-phosphate + H+ + octadecanoate (n-C18:0)  (cytosol)
   Genes: III_RS17615 or III_RS03865
   MetaNetX MNXR69336

74. glycerol-3-phosphate acyltransferase (C18:1) (G3PAT181), EC 2.3.1.15
   Glycerol 3-phosphate + cis-octadec-11-enoyl-[acyl-carrier protein] (n-C18:1) -> 1-octadec-11-enoyl-sn-glycerol 3-phosphate + acyl carrier protein  (cytosol)
   Genes: (WP_002127407.1 or WP_002014306.1) or (III_RS08265 and III_RS09635)
   MetaNetX MNXR82928

75. 1-octadec-7-enoyl-sn-glycerol 3-phosphate O-acyltransferase (n-C18:1) (AGPAT181), EC 2.3.1.51
   1-octadec-11-enoyl-sn-glycerol 3-phosphate + cis-octadec-11-enoyl-[acyl-carrier protein] (n-C18:1) -> acyl carrier protein + 1,2-dioctadec-11-enoyl-sn-glycerol 3-phosphate  (cytosol)
   Genes: III_RS25180 or WP_002168472.1 or WP_002124771.1 or III_RS15975
   MetaNetX MNXR81588

76. CDP-diacylglycerol synthetase (n-C18:1) (DASYN181), EC 2.7.7.41
   CTP + H+ + 1,2-dioctadec-11-enoyl-sn-glycerol 3-phosphate -> CDP-1,2-dioctadec-11-enoylglycerol + Diphosphate  (cytosol)
   Genes: WP_002088171.1 or III_RS08420
   MetaNetX MNXR68654

77. Phosphatidylglycerol synthase (n-C18:1) (PGSA181), EC 2.7.8.5
   CDP-1,2-dioctadec-11-enoylglycerol + Glycerol 3-phosphate -> CMP + H+ + Phosphatidylglycerophosphate (dioctadec-11-enoyl, n-C18:1)  (cytosol)
   Genes: WP_002014596.1 or III_RS08620
   MetaNetX MNXR69699

78. phosphatidylglycerol phosphate phosphatase (n-C18:1) (PGPP181), EC 3.1.3.27
   H2O + Phosphatidylglycerophosphate (dioctadec-11-enoyl, n-C18:1) -> Phosphatidylglycerol (dioctadec-11-enoyl, n-C18:1) + phosphate  (cytosol)
   Genes: WP_002015902.1 or (III_RS15690 or III_RS20125 or III_RS03855)
   MetaNetX MNXR69687

79. Phosphatidylserine syntase (n-C18:1) (PSSA181), EC 2.7.8.8
   CDP-1,2-dioctadec-11-enoylglycerol + L-serine -> CMP + H+ + phosphatidylserine (dioctadec-11-enoyl, n-C18:1)  (cytosol)
   Genes: WP_002169452.1 or III_RS26515 or WP_002085344.1 or III_RS19475 or WP_002011698.1 or III_RS14190
   MetaNetX MNXR69818

80. Phosphatidylserine decarboxylase (n-C18:1) (PSD181), EC 4.1.1.65
   H+ + phosphatidylserine (dioctadec-11-enoyl, n-C18:1) -> CO2 + phosphatidylethanolamine (dioctadec-11-enoyl, n-C18:1)  (cytosol)
   Genes: WP_002167650.1 or III_RS05830
   MetaNetX MNXR69807

81. Lysophospholipase L1 (2-acylglycerophosphotidate, n-C18:1) (LPLIPAL1A181), EC 3.1.1.5
   1-octadec-11-enoyl-sn-glycerol 3-phosphate + H2O -> Glycerol 3-phosphate + H+ + octadecenoate (n-C18:1)  (cytosol)
   Genes: III_RS17615 or III_RS03865
   MetaNetX MNXR69337

82. anteisopentadecanoyl-glycerol-3-phosphate O-acyltransferase (G3PATAI15), EC 2.3.1.15
   fa4coa,Anteiso-C15:0 CoA Anteisopentadecanoyl-CoA + Glycerol 3-phosphate + H+ -> 1-anteisopentadecanoyl-sn-glycerol 3-phosphate (12-methyl-tetradecanoyl, anteiso-C15) + CoA  (cytosol)
   Genes: (WP_002014306.1 or WP_002127407.1) or (III_RS09635 and III_RS08265)
   MetaNetX MNXR28666

83. anteisopentadecanoyl-1-acylglycerol-3-phosphate O-acyltransferase (ACOAAGPATAI15), EC 2.3.1.51
   1-anteisopentadecanoyl-sn-glycerol 3-phosphate (12-methyl-tetradecanoyl, anteiso-C15) + fa4coa,Anteiso-C15:0 CoA Anteisopentadecanoyl-CoA -> CoA + H+ + 1,2-dianteisopentadecanoyl-sn-glycerol 3-phosphate (12-methyl-tetradecanoyl, anteiso-C15)  (cytosol)
   Genes: III_RS15975 or WP_002124771.1 or WP_002168472.1 or III_RS25180
   MetaNetX MNXR28675

84. anteisopentadecanoyl-phosphatidate cytidylyltransferase (DASYNAI15), EC 2.7.7.41
   CTP + H+ + 1,2-dianteisopentadecanoyl-sn-glycerol 3-phosphate (12-methyl-tetradecanoyl, anteiso-C15) -> CDP-1,2-dianteisopentadecanoylglycerol (12-methyl-tetradecanoyl, anteiso-C15) + Diphosphate  (cytosol)
   Genes: WP_002088171.1 or III_RS08420
   MetaNetX MNXR80505

85. anteisopentadecanoyl-CDPdiacylglycerolsn-glycerol-3-phosphate 3-phosphatidyltransferase (PGSAAI15), EC 2.7.8.5
   CDP-1,2-dianteisopentadecanoylglycerol (12-methyl-tetradecanoyl, anteiso-C15) + Glycerol 3-phosphate -> CMP + H+ + Phosphatidylglycerophosphate (12-methyl-tetradecanoyl, anteiso-C15)  (cytosol)
   Genes: III_RS08620 or WP_002014596.1
   MetaNetX MNXR28720

86. anteisopentadecanoyl-Phosphatidylglycerophosphate phosphohydrolase (PGPPAI15), EC 3.1.3.27
   H2O + Phosphatidylglycerophosphate (12-methyl-tetradecanoyl, anteiso-C15) -> Phosphatidylglycerol (12-methyl-tetradecanoyl, anteiso-C15) + phosphate  (cytosol)
   Genes: WP_002015902.1 or (III_RS15690 or III_RS20125 or III_RS03855)
   MetaNetX MNXR28726

87. anteisopentadecanoyl-CDPdiacylglycerol-serine O-phosphatidyltransferase (PSSAAI15), EC 2.7.8.8
   CDP-1,2-dianteisopentadecanoylglycerol (12-methyl-tetradecanoyl, anteiso-C15) + L-serine -> CMP + H+ + Phosphatidylserine (12-methyl-tetradecanoyl, anteiso-C15)  (cytosol)
   Genes: WP_002169452.1 or WP_002011698.1 or III_RS14190 or III_RS19475 or WP_002085344.1 or III_RS26515
   MetaNetX MNXR28687

88. anteisopentadecanoyl-phosphatidylserine decarboxylase (PSDAI15), EC 4.1.1.65
   H+ + Phosphatidylserine (12-methyl-tetradecanoyl, anteiso-C15) -> CO2 + Phosphatidylethanolamine (12-methyl-tetradecanoyl, anteiso-C15)  (cytosol)
   Genes: WP_002167650.1 or III_RS05830
   MetaNetX MNXR28693

89. anteisoheptadecanoyl-glycerol-3-phosphate O-acyltransferase (G3PATAI17), EC 2.3.1.15
   fa12coa,Anteiso-C17:0 CoA Anteisoheptadecanoyl-CoA + Glycerol 3-phosphate -> 1-anteisoheptadecanoyl-sn-glycerol 3-phosphate (14-methyl-hexadecanoyl, anteiso-C17) + CoA  (cytosol)
   Genes: (WP_002127407.1 or WP_002014306.1) or (III_RS09635 and III_RS08265)
   MetaNetX MNXR28663

90. anteisoheptadecanoyl-1-acylglycerol-3-phosphate O-acyltransferase (ACOAAGPATAI17), EC 2.3.1.51
   1-anteisoheptadecanoyl-sn-glycerol 3-phosphate (14-methyl-hexadecanoyl, anteiso-C17) + fa12coa,Anteiso-C17:0 CoA Anteisoheptadecanoyl-CoA -> CoA + 1,2-dianteisoheptadecanoyl-sn-glycerol 3-phosphate (14-methyl-hexadecanoyl, anteiso-C17)  (cytosol)
   Genes: III_RS15975 or WP_002124771.1 or WP_002168472.1 or III_RS25180
   MetaNetX MNXR28671

91. anteisoheptadecanoyl-phosphatidate cytidylyltransferase (DASYNAI17), EC 2.7.7.41
   CTP + H+ + 1,2-dianteisoheptadecanoyl-sn-glycerol 3-phosphate (14-methyl-hexadecanoyl, anteiso-C17) -> CDP-1,2-dianteisoheptadecanoylglycerol (14-methyl-hexadecanoyl, anteiso-C17) + Diphosphate  (cytosol)
   Genes: III_RS08420 or WP_002088171.1
   MetaNetX MNXR80502

92. anteisoheptadecanoyl-CDPdiacylglycerolsn-glycerol-3-phosphate 3-phosphatidyltransferase (PGSAAI17), EC 2.7.8.5
   CDP-1,2-dianteisoheptadecanoylglycerol (14-methyl-hexadecanoyl, anteiso-C17) + Glycerol 3-phosphate -> CMP + H+ + Phosphatidylglycerophosphate (14-methyl-hexadecanoyl, anteiso-C17)  (cytosol)
   Genes: WP_002014596.1 or III_RS08620
   MetaNetX MNXR28717

93. anteisoheptadecanoyl-Phosphatidylglycerophosphate phosphohydrolase (PGPPAI17), EC 3.1.3.27
   H2O + Phosphatidylglycerophosphate (14-methyl-hexadecanoyl, anteiso-C17) -> Phosphatidylglycerol (14-methyl-hexadecanoyl, anteiso-C17) + phosphate  (cytosol)
   Genes: WP_002015902.1 or (III_RS03855 or III_RS20125 or III_RS15690)
   MetaNetX MNXR28723

94. anteisoheptadecanoyl-CDPdiacylglycerol-serine O-phosphatidyltransferase (PSSAAI17), EC 2.7.8.8
   CDP-1,2-dianteisoheptadecanoylglycerol (14-methyl-hexadecanoyl, anteiso-C17) + L-serine -> CMP + H+ + Phosphatidylserine (14-methyl-hexadecanoyl, anteiso-C17)  (cytosol)
   Genes: WP_002169452.1 or III_RS26515 or WP_002011698.1 or III_RS19475 or III_RS14190 or WP_002085344.1
   MetaNetX MNXR28684

95. anteisoheptadecanoyl-phosphatidylserine decarboxylase (PSDAI17), EC 4.1.1.65
   H+ + Phosphatidylserine (14-methyl-hexadecanoyl, anteiso-C17) -> CO2 + Phosphatidylethanolamine (14-methyl-hexadecanoyl, anteiso-C17)  (cytosol)
   Genes: III_RS05830 or WP_002167650.1
   MetaNetX MNXR28690

96. anteisoheptadecanoyl-phosphatidic acid phosphatase (PAAI17P), EC 3.1.3.4
   H2O + 1,2-dianteisoheptadecanoyl-sn-glycerol 3-phosphate (14-methyl-hexadecanoyl, anteiso-C17) -> 1,2-Dianteisoheptadecanoyl-sn-glycerol + phosphate  (cytosol)
   MetaNetX MNXR28696

97. anteisoheptadecanoyl-UDP-glucosyltransferase (monoglucosyl) (AIHDUDPMG)
   1,2-Dianteisoheptadecanoyl-sn-glycerol + UDPglucose <-> H+ + Monoglucosyl-1,2 dianteisoheptadecanoylglycerol + UDP  (cytosol)
   Genes: III_RS23900
   MetaNetX MNXR80529

98. anteisoheptadecanoyl-UDP-glucosyltransferase (diglucosyl) (AIHDUPDG)
   Monoglucosyl-1,2 dianteisoheptadecanoylglycerol + UDPglucose <-> Diglucosyl-1,2 dianteisoheptadecanoylglycerol + H+ + UDP  (cytosol)
   Genes: III_RS23900
   MetaNetX MNXR80520

99. anteisoheptadecanoyl-Diacylglycerol kinase (IAHDGK), EC 2.7.1.107
   1,2-Dianteisoheptadecanoyl-sn-glycerol + ATP -> ADP + H+ + 1,2-dianteisoheptadecanoyl-sn-glycerol 3-phosphate (14-methyl-hexadecanoyl, anteiso-C17)  (cytosol)
   Genes: WP_002167656.1 or III_RS06010 or WP_002091331.1 or WP_002169156.1
   MetaNetX MNXR28711